trehalose degradation I (low osmolarity) in an organism or community that the file does not name
Subsystem of filtered-Reactions.tbl (DriesClose/Validation-PaRMMoSaHN), a genome-scale metabolic model of an organism or community that the file does not name. It holds 5 reactions and 5 genes.

reaction | equation | compartment | EC | gene rule | PMID
rxn00606_c0: alpha,alpha-Trehalose-6-phosphate phosphoglucohydrolase | H2O + Trehalose 6-phosphate -> D-Glucose + D-glucose-6-phosphate | cytosol | 3.2.1.93 | EGBHEG_02755 or EGBHEG_12945 or EGBHEG_20735 or EGBHEG_26480 | -
rxn00216_c0: ATP:D-glucose 6-phosphotransferase | ATP + D-Glucose -> H+ + ADP + D-glucose-6-phosphate | cytosol | 2.7.1.1, 2.7.1.2 | EGBHEG_06615 | -
rxn15074_c0: R06113 | H2O + Trehalose 6-phosphate -> beta-D-Glucose + beta-D-Glucose 6-phosphate | cytosol | 3.2.1.93 | EGBHEG_02755 or EGBHEG_12945 or EGBHEG_20735 or EGBHEG_26480 | -
rxn01169_c0: ATP:beta-D-glucose 6-phosphotransferase | beta-D-Glucose + ATP -> H+ + ADP + beta-D-Glucose 6-phosphate | cytosol | 2.7.1.1, 2.7.1.2 | EGBHEG_06615 | -
rxn15249_c0: ATP:alpha-D-glucose 6-phosphotransferase | ATP + ALPHA-D-GLUCOSE -> H+ + ADP + 6-O-phosphonato-alpha-D-glucopyranose | cytosol | 2.7.1.1, 2.7.1.2 | EGBHEG_06615 | -